superpathway of chorismate metabolism in Ruminococcaceae bacterium UBA6392
Subsystem of 1952413.0 (lanl/friendlyNets), a genome-scale metabolic model of Ruminococcaceae bacterium UBA6392. It holds 3 reactions.
The model file names no subsystems; reactions are grouped by the subsystem or pathway that their identifiers have in BiGG, VMH, KEGG or MetaCyc, so a group may be only a fragment of its pathway.

1. 1,4-dihydroxy-2-naphthoate octaprenyltransferase, EC 2.5.1.74
   1-4-Dihydroxy-2-naphthoate + Farnesylfarnesylgeraniol → CO2 + PPi + 2-Demethylmenaquinol 8  (cytosol)

2. S-adenosylmethione:2-demthylmenaquinole methyltransferase (menaquinone 8), EC 2.1.1.163
   S-Adenosyl-L-methionine + 2-Demethylmenaquinol 8 → S-Adenosyl-homocysteine + H+ + Menaquinol 8  (cytosol)

3. 5-demethylubiquinone-8 methyltransferase, EC 2.1.1.64
   S-Adenosyl-L-methionine + 2-Octaprenyl-3-methyl-5-hydroxy-6-methoxy-1,4-benzoquinone → S-Adenosyl-homocysteine + H+ + Ubiquinol-8  (cytosol)